AGORA2 Varibaculum cambriense DSM 15806: genome-scale metabolic model of Varibaculum cambriense DSM 15806 (version 2.01)
AGORA2 reconstructs the metabolism of human-associated microbes: drafts from KBase/ModelSEED refined with the DEMETER pipeline (Heinken et al. 2023, PMID 36658342).

The model has 958 reactions, 902 metabolites and 537 genes. Metabolites by compartment: cytosol 796, extracellular space 106.

Subsystems (reactions, genes):
- Glycerophospholipid metabolism: 123, 17
- Transport, extracellular: 118, 68
- Exchange/demand reaction: 116, 105
- Fatty acid synthesis: 61, 3
- Nucleotide interconversion: 42, 24
- Cell wall biosynthesis: 36, 17
- Valine, leucine, and isoleucine metabolism: 25, 12
- Glycolysis/gluconeogenesis: 24, 24
- Ubiquinone and other terpenoid-quinone biosynthesis: 19, 8
- Folate metabolism: 19, 11
- Peptide metabolism: 18, 4
- Arginine and proline metabolism: 17, 11
- Citric acid cycle: 17, 11
- Reactions with no subsystem: 16, 39
- Pyruvate metabolism: 14, 20
- Histidine metabolism: 14, 14
- Terpenoid backbone biosynthesis: 14, 7
- Pentose phosphate pathway: 13, 17
- CoA synthesis: 12, 9
- Aminosugar metabolism: 12, 13
- Methionine and cysteine metabolism: 12, 11
- Glycine, serine, alanine, and threonine metabolism: 12, 14
- NAD metabolism: 12, 8
- Vitamin B12 metabolism: 11, 3
- Purine synthesis: 11, 10
- Lysine metabolism: 10, 7
- Inositol phosphate metabolism: 10, 12
- Vitamin B2 metabolism: 10, 6
- Propanoate metabolism: 9, 11
- Starch and sucrose metabolism: 9, 5
- Pyrimidine synthesis: 9, 14
- Phenylalanine metabolism: 9, 9
- Fructose and mannose metabolism: 8, 10
- Vitamin B6 metabolism: 7, 6
- Heme synthesis: 7, 7
- Glutamate metabolism: 7, 7
- Urea cycle: 5, 4
- Alanine and aspartate metabolism: 5, 4
- Tyrosine metabolism: 4, 7
- Pentose and glucuronate interconversions: 4, 6
- Beta-alanine metabolism: 4, 2
- Nucleotide salvage pathway: 4, 4
- Galactose metabolism: 4, 4
- Tryptophan metabolism: 4, 2
- Thiamine metabolism: 4, 5
- Glutathione metabolism: 3, 5
- Pyrimidine catabolism: 3, 2
- Cholesterol metabolism: 3, 2
- Plant polysaccharide degradation: 3, 1
- Unassigned: 3, 2
- Purine catabolism: 2, 3
- Butanoate metabolism: 2, 2
- tRNA Charging: 2, 2
- Glyoxylate and dicarboxylate metabolism: 2, 2
- Squalene and cholesterol synthesis: 2, 2
- ROS detoxification: 2, 3
- Sulfur metabolism: 2, 2
- Tetrahydrobiopterin metabolism: 1, 1
- Miscellaneous: 1, 1
- Lipopolysaccharide biosynthesis: 1, 1
- Oxidative phosphorylation: 1, 1
- Vitamin A metabolism: 1, 3
- Others: 1, 1
- CoA catabolism: 1, 2
- Bile acid synthesis: 1, 3

Biomass reaction biomass375: 0.0030965 10-Formyltetrahydrofolate + 0.0030965 2-Demethylmenaquinone 8 + 0.0030965 5-Methyltetrahydrofolate + 0.0030965 acyl carrier protein + 0.025011 Peptidoglycan polymer (n subunits) + 0.0030965 Adenosylcobalamin + 0.42793 L-alanine + 0.0030965 S-Adenosyl-L-methionine + 0.2467 L-arginine + 0.20083 L-asparagine + 0.20083 L-aspartate + 40.1102 ATP + 0.0030965 calcium(2+) + 0.0030965 Chloride + 0.010648 cardiolipin (tetraoctadecanoyl, n-C18:0) + 0.010648 cardiolipin (14-methyl-hexadecanoyl, anteiso-C17) + 0.010648 cardiolipin (15-methyl-hexadecanoyl, iso-C17) + 0.0030965 Coenzyme A + 0.0030965 Co2+ + 0.084104 CTP + 0.0030965 Cu2+ + 0.076146 L-cysteine + 0.014921 dATP + 0.017119 dCTP + 0.017119 dGTP + DNA replication + 0.014921 dTTP + 0.0030965 Flavin adenine dinucleotide oxidized + 0.0030965 Fe2+ + 0.0030965 Fe3+ + 0.21909 L-glutamine + 0.21909 L-glutamate + 0.50987 Glycine + 0.001806 glycerol teichoic acid (n=45), linked, unsubstituted + 0.001806 glycerol teichoic acid (n=45), linked, D-ala substituted + 0.001806 glycerol teichoic acid (n=45), linked, glucose substituted + 0.0030965 Reduced glutathione + 0.13541 GTP + 35.5403 Water + 0.079264 L-histidine + 0.2418 L-isoleucine + 0.0030965 potassium + 0.37539 L-leucine + 0.28544 L-lysine + 0.1278 L-methionine + 0.0030965 magnesium + 0.0030965 Mn2+ + 0.0030965 Menaquinone 8 + 0.0030965 Nicotinamide adenine dinucleotide + 0.0030965 Nicotinamide adenine dinucleotide phosphate + 0.010648 phosphatidylethanolamine (dioctadecanoyl, n-C18:0) + 0.010648 Phosphatidylethanolamine (14-methyl-hexadecanoyl, anteiso-C17) + 0.010648 Phosphatidylethanolamine (15-methyl-hexadecanoyl, iso-C17) + 0.010648 Phosphatidylglycerol (dioctadecanoyl, n-C18:0) + 0.010648 Phosphatidylglycerol (14-methyl-hexadecanoyl, anteiso-C17) + 0.010648 Phosphatidylglycerol (15-methyl-hexadecanoyl, iso-C17) + 0.15452 L-phenylalanine + 0.0030965 Protoheme + 0.18435 L-proline + Protein biosynthesis + 0.0030965 Putrescine + 0.0030965 Pyridoxal 5-phosphate + 0.0030965 Ubiquinone-8 + 0.0030965 Riboflavin + RNA transcription + 0.17946 L-serine + 0.0030965 Siroheme + 0.0030965 sulfate + 0.0030965 Spermidine + 0.001885 minor teichoic acid (acetylgalactosamine glucose phosphate, n=30) + 0.0030965 5,6,7,8-Tetrahydrofolate + 0.0030965 Thiamine diphosphate + 0.21107 L-threonine + 0.047202 L-tryptophan + 0.12068 L-tyrosine + 0.025011 Undecaprenyl diphosphate + 0.090832 UTP + 0.35223 L-valine + 0.0030965 Zinc => 0.025011 Peptidoglycan polymer (n-1 subunits) + 40 ADP + 0.0030965 apoprotein + Produced biomass + 0.0030965 Cobinamide + 0.0030965 5,6-Dimethylbenzimidazole + 40 proton + 39.9969 hydrogenphosphate + 0.4846 Diphosphate